Fructose and mannose metabolism in Lactiplantibacillus plantarum
Subsystem of Lactobacillus plantarum strain A3 (Tjmoutinho/Lactobacillus), a genome-scale metabolic model of Lactiplantibacillus plantarum. It holds 10 reactions and 14 genes.
The model file names no subsystems; reactions are grouped by the subsystem or pathway that their identifiers have in BiGG, VMH, KEGG or MetaCyc, so a group may be only a fragment of its pathway.

reaction | equation | compartment | EC | gene rule | PMID
rxn02313 | NADPH + H+ + L-Sorbose 1P ⇌ NADP + Sorbitol 6-phosphate | cytosol | 1.1.1.- | 1590_._339_._peg_._1205 | -
D-sorbitol-6-phosphate:NAD 2-oxidoreductase | NAD + Sorbitol 6-phosphate ⇌ NADH + H+ + D-fructose-6-phosphate | cytosol | 1.1.1.140 | (1590_._339_._peg_._1207 or 1590_._339_._peg_._1625 or 1590_._339_._peg_._1656) or (1590_._339_._peg_._1207 or 1590_._339_._peg_._1625 or 1590_._339_._peg_._1656) | -
ATP:6-deoxy-L-galactose 1-phosphotransferase | ATP + L-Fucose ⇌ ADP + H+ + L-Fucose 1-phosphate | cytosol | 2.7.1.52 | 1590_._339_._peg_._2605 | -
ATP:D-fructose 1-phosphotransferase | ATP + D-Fructose ⇌ ADP + H+ + D-fructose-1-phosphate | cytosol | 2.7.1.3 | 1590_._339_._peg_._3034 | -
ATP:D-fructose-1-phosphate 6-phosphotransferase | ATP + D-fructose-1-phosphate ⇌ ADP + H+ + D-fructose-1,6-bisphosphate | cytosol | 2.7.1.56 | 1590_._339_._peg_._2605 or 1590_._339_._peg_._1518 | -
D-Fructose 1-phosphate D-glyceraldehyde-3-phosphate-lyase | D-fructose-1-phosphate ⇌ Glycerone-phosphate + D-Glyceraldehyde | cytosol | 4.1.2.13 | 1590_._339_._peg_._1066 | -
L-Rhamnulose-1-phosphate lactaldehyde-lyase | L-Rhamnulose 1-phosphate ⇌ Glycerone-phosphate + L-Lactaldehyde | cytosol | 4.1.2.19 | 1590_._339_._peg_._1596 or (1590_._339_._peg_._1568 or 1590_._339_._peg_._2955) | -
ATP:D-glyceraldehyde 3-phosphotransferase | ATP + D-Glyceraldehyde ⇌ ADP + H+ + Glyceraldehyde3-phosphate | cytosol | 2.7.1.28 | 1590_._339_._peg_._2218 | -
L-Rhamnose ketol-isomerase | L-Rhamnose ⇌ L-Rhamnulose | cytosol | 5.3.1.14 | 1590_._339_._peg_._1597 or 1590_._339_._peg_._1597 | -
ATP:L-rhamnulose 1-phosphotransferase | ATP + L-Rhamnulose ⇌ ADP + H+ + L-Rhamnulose 1-phosphate | cytosol | 2.7.1.5 | 1590_._339_._peg_._1599 | -

Genes: 1590_._339_._peg_._2218, 1590_._339_._peg_._2605, 1590_._339_._peg_._1518, 1590_._339_._peg_._1599, 1590_._339_._peg_._1207, 1590_._339_._peg_._1625, 1590_._339_._peg_._1656, 1590_._339_._peg_._1205, 1590_._339_._peg_._3034, 1590_._339_._peg_._1066, 1590_._339_._peg_._1597, 1590_._339_._peg_._1596, 1590_._339_._peg_._1568, 1590_._339_._peg_._2955